Peroxisome - Caulobacter sp. ErkDOM-YI
KEGG pathway caue04146
Organism: Caulobacter sp. ErkDOM-YI (Prokaryotes > Bacteria > Alphaproteobacteria > Caulobacter)
Derived from the reference map by orthology, which does not show that the pathway is active here.
Only part of this genome's gene assignments is listed here.
Class: Cellular Processes > Transport and catabolism

Peroxisomes are essential organelles that play a key role in redox signalling and lipid homeostasis. They contribute to many crucial metabolic processes such as fatty acid oxidation, biosynthesis of ether lipids and free radical detoxification. The biogenesis of peroxisomes starts with the early peroxins PEX3, PEX16 and PEX19 and proceeds via several steps. The import of membrane proteins into peroxisomes needs PEX19 for recognition, targeting and insertion via docking at PEX3. Matrix proteins in the cytosol are recognized by peroxisomal targeting signals (PTS) and transported to the docking complex at the peroxisomal membrane. Peroxisomes' deficiencies lead to severe and often fatal inherited peroxisomal disorders (PD). PDs are usually classified in two groups. The first group is disorders of peroxisome biogenesis which include Zellweger syndrome, and the second group is single peroxisomal enzyme deficiencies.

## Genes
  nudC (ACN2C6_15885): NAD+ diphosphatase [K03426; EC 3.6.1.22]
